A KEGG organism pathway
Organism: Sphingopyxis sp. 113P3 (Prokaryotes > Bacteria > Alphaproteobacteria > Sphingopyxis)
Genes are placed on KEGG's reference pathway by orthology. The organism may not use every step.

Reactions
  UDP-glucose <=> UDP-glucuronate. UDP-glucose + H2O + 2 NAD+ <=> UDP-glucuronate + 2 NADH + 2 H+ (R00286, EC 1.1.1.22). Catalysed by UDPglucose 6-dehydrogenase: LH20_17590.
  D-Glucose 1-phosphate => UDP-glucose. UTP + D-Glucose 1-phosphate <=> Diphosphate + UDP-glucose (R00289, EC 2.7.7.9). Catalysed by UTP--glucose-1-phosphate uridylyltransferase: LH20_02145.
  D-Glucuronate <=> D-Fructuronate (R01482, EC 5.3.1.12). Catalysed by glucuronate isomerase: LH20_01115.
  D-Fructuronate <=> D-Mannonate. D-Mannonate + NAD+ <=> D-Fructuronate + NADH + H+ (R02454, EC 1.1.1.57). Catalysed by fructuronate reductase: LH20_01125.
  D-Galacturonate <=> D-Tagaturonate (R01983, EC 5.3.1.12). Catalysed by glucuronate isomerase: LH20_01115.
  D-Altronate => 2-Dehydro-3-deoxy-D-gluconate. D-Altronate <=> 2-Dehydro-3-deoxy-D-gluconate + H2O (R01540, EC 4.2.1.7). Catalysed by altronate hydrolase: LH20_01120.
  5-Dehydro-4-deoxy-D-glucuronate <=> (4S)-4,6-Dihydroxy-2,5-dioxohexanoate (R04383, EC 5.3.1.17). Catalysed by 4-deoxy-L-threo-5-hexosulose-uronate ketol-isomerase: LH20_18795.
  2-Dehydro-3-deoxy-D-gluconate <=> (4S)-4,6-Dihydroxy-2,5-dioxohexanoate. 2-Dehydro-3-deoxy-D-gluconate + NAD+ <=> (4S)-4,6-Dihydroxy-2,5-dioxohexanoate + NADH + H+ (R01542, EC 1.1.1.127). Catalysed by 2-dehydro-3-deoxy-D-gluconate 5-dehydrogenase: LH20_18790.
  D-Ribulose 5-phosphate <=> D-Xylulose 5-phosphate (R01529, EC 5.1.3.1). Catalysed by ribulose-phosphate 3-epimerase: LH20_01050.

This pathway is Pentose and glucuronate interconversions - Sphingopyxis sp. 113P3.
KEGG pathway sphp00040
Class: Metabolism > Carbohydrate metabolism
